A KEGG organism pathway
Organism: Heyndrickxia coagulans DSM 1 = ATCC 7050 (Prokaryotes > Bacteria > Bacilli > Heyndrickxia)
The steps and any description are KEGG's general ones. This genome's genes are matched to them by orthology.

Reactions
* L-Tyrosine <=> 3-(4-Hydroxyphenyl)pyruvate. L-Tyrosine + 2-Oxoglutarate <=> 3-(4-Hydroxyphenyl)pyruvate + L-Glutamate (R00734, EC 2.6.1.1, 2.6.1.9). Catalysed by aspartate aminotransferase: BF29_577; histidinol-phosphate aminotransferase: hisC (BF29_602); aspartate aminotransferase: BF29_3111.
* Succinate semialdehyde => Succinate. Succinate semialdehyde + NAD+ + H2O <=> Succinate + NADH + H+ (R00713, EC 1.2.1.16). Catalysed by succinate-semialdehyde dehydrogenase / glutarate-semialdehyde dehydrogenase: BF29_2729.
* Succinate semialdehyde => Succinate. Succinate semialdehyde + NADP+ + H2O <=> Succinate + NADPH + H+ (R00714, EC 1.2.1.16, 1.2.1.79). Catalysed by succinate-semialdehyde dehydrogenase / glutarate-semialdehyde dehydrogenase: BF29_2729.
* 3,4-Dihydroxyphenylethyleneglycol <=> 3,4-Dihydroxymandelaldehyde. 3,4-Dihydroxyphenylethyleneglycol + NAD+ <=> 3,4-Dihydroxymandelaldehyde + NADH + H+ (R04880, EC 1.1.1.1). Catalysed by S-(hydroxymethyl)glutathione dehydrogenase / alcohol dehydrogenase: BF29_2872; acetaldehyde dehydrogenase / alcohol dehydrogenase: BF29_3073; alcohol dehydrogenase, propanol-preferring: BF29_1788.

Name of this pathway: Tyrosine metabolism - Heyndrickxia coagulans DSM 1 = ATCC 7050
KEGG pathway bcoa00350
Class: Metabolism > Amino acid metabolism
